Butanoate metabolism in Bacteroides xylanisolvens SD CC 1b
Subsystem of Bacteroides xylanisolvens SD CC 1b (cgj-tang/MAMBO_MCMC_run), a genome-scale metabolic model of Bacteroides xylanisolvens SD CC 1b. It holds 3 reactions and 5 genes.
The model file names no subsystems; reactions are grouped by the subsystem or pathway that their identifiers have in BiGG, VMH, KEGG or MetaCyc, so a group may be only a fragment of its pathway.

1. acetoin dehydrogenase complex, EC 2.3.1.190
   (R)-Acetoin + CoA + NAD+ ⇌ acetaldehyde + Acetyl-CoA + H+ + NADH  (cytosol)
   Genes: 0000000.0.peg.2526 and 0000000.0.peg.2528 and 0000000.0.peg.2529

2. Butyrate kinase, reversible, EC 2.7.2.7
   ATP + butyrate ⇌ ADP + Butanoyl phosphate  (cytosol)
   Genes: 0000000.0.peg.3075

3. Phosphate butyryltransferase (EC 2.3.1.19)
   Butanoyl-CoA + phosphate ⇌ Butanoyl phosphate + CoA  (cytosol)
   Genes: 0000000.0.peg.3074

Genes: 0000000.0.peg.2526, 0000000.0.peg.2528, 0000000.0.peg.2529, 0000000.0.peg.3075, 0000000.0.peg.3074